# De Novo Triacylglycerol Biosynthesis TG(18:1(11Z)/18:2(9Z,12Z)/18:3(6Z,9Z,12Z)) (SMP0090164, PW091184)

Organism: Rattus norvegicus
Category: Metabolic

## Reactions
1. NADH + Dihydroxyacetone phosphate + Hydrogen Ion => NAD + Glycerol 3-phosphate; catalyst: Glycerol-3-phosphate dehydrogenase [NAD(+)], cytoplasmic (Gpd1l)
2. Glycerol 3-phosphate + cis-Vaccenoyl-CoA => Coenzyme A + LPA(18:1(11Z)/0:0); catalyst: Glycerol-3-phosphate acyltransferase 2, mitochondrial (Gpat2)
3. Transport: LPA(18:1(11Z)/0:0) [Mitochondrial Outer Membrane] => LPA(18:1(11Z)/0:0) [Endoplasmic Reticulum Membrane]
4. Linoleoyl-CoA + LPA(18:1(11Z)/0:0) => Coenzyme A + PA(18:1(11Z)/18:2(9Z,12Z)); catalyst: 1-acylglycerol-3-phosphate O-acyltransferase 1
5. Water + PA(18:1(11Z)/18:2(9Z,12Z)) => DG(18:1(11Z)/18:2(9Z,12Z)/0:0) + Phosphate; catalyst: Lipin 2
6. DG(18:1(11Z)/18:2(9Z,12Z)/0:0) + gamma-Linolenoyl-CoA => Coenzyme A + TG(18:1(11Z)/18:2(9Z,12Z)/18:3(6Z,9Z,12Z)); catalyst: Diacylglycerol O-acyltransferase (Dgat1)

## Linked pathways
Glycolysis via Dihydroxyacetone phosphate

## Proteins
Glycerol-3-phosphate dehydrogenase [NAD(+)] (Gpd1l, D3ZAP9); Glycerol-3-phosphate acyltransferase 2, mitochondrial (Gpat2, D3ZI76); 1-acylglycerol-3-phosphate O-acyltransferase 1; Lipin 2; Diacylglycerol O-acyltransferase 1 (Dgat1, Q9ERM3)

## Metabolites
Coenzyme A; DG(18:1(11Z)/18:2(9Z,12Z)/0:0); Dihydroxyacetone phosphate; Glycerol 3-phosphate; Hydrogen Ion; LPA(18:1(11Z)/0:0); Linoleoyl-CoA; NAD; NADH; PA(18:1(11Z)/18:2(9Z,12Z)); Phosphate; TG(18:1(11Z)/18:2(9Z,12Z)/18:3(6Z,9Z,12Z)); Water; cis-Vaccenoyl-CoA; gamma-Linolenoyl-CoA

## Description
A triglyceride (TG, triacylglycerol, TAG, or triacylglyceride) is an ester derived from glycerol and three fatty acids. Triglycerides are the main constituents of body fat in humans and other animals, as well as vegetable fat. They are also present in the blood to enable the bidirectional transference of adipose fat and blood glucose from the liver, and are a major component of human skin oils (Wikipedia). De novo biosynthesis of triglycerides is also known as the phosphatidic acid pathway, and it is mainly associated with the liver and adipose tissue. All membrane-localized enzymes are coloured dark green in the image. First, dihydroxyacetone phosphate (or glycerone phosphate) from glycolysis is used by the cytosolic enzyme glycerol-3-phosphate dehydrogenase [NAD(+)] to synthesize sn-glycerol 3-phosphate. Second, the mitochondrial outer membrane enzyme glycerol-3-phosphate acyltransferase esterifies an acyl-group to the sn-1 position of sn-glycerol 3-phosphate to form 1-acyl-sn-glycerol 3-phosphate (lysophosphatidic acid or LPA). The next three steps are localized to the endoplasmic reticulum membrane. The enzyme 1-acyl-sn-glycerol-3-phosphate acyltransferase converts LPA into phosphatidic acid (1,2-diacyl-sn-glycerol 3-phosphate) by esterifying an acyl-group to the sn-2 position of the glycerol backbone. Next, magnesium-dependent phosphatidate phosphatase catalyzes the conversion of phosphatidic acid into diacylglycerol. Last, the enzyme diacylglycerol O-acyltransferase synthesizes triacylglycerol from diacylglycerol and a fatty acyl-CoA.